Cardiolipin Biosynthesis CL(10:0/i-13:0/15:0/i-22:0) (SMP0180677)

Organism: Homo sapiens
Category: Metabolic

Summary:
Cardiolipin (CL) is an important component of the inner mitochondrial membrane where it constitutes about 20% of the total lipid composition. It is essential for the optimal function of numerous enzymes that are involved in mitochondrial energy metabolism (Wikipedia). Cardiolipin biosynthesis occurs mainly in the mitochondria, but there also exists an alternative synthesis route for CDP-diacylglycerol that takes place in the endoplasmic reticulum. This second route may supplement this pathway. All membrane-localized enzymes are coloured dark green in the image. First, dihydroxyacetone phosphate (or glycerone phosphate) from glycolysis is used by the cytosolic enzyme glycerol-3-phosphate dehydrogenase [NAD(+)] to synthesize sn-glycerol 3-phosphate. Second, the mitochondrial outer membrane enzyme glycerol-3-phosphate acyltransferase esterifies an acyl-group to the sn-1 position of sn-glycerol 3-phosphate to form 1-acyl-sn-glycerol 3-phosphate (lysophosphatidic acid or LPA). Third, the enzyme 1-acyl-sn-glycerol-3-phosphate acyltransferase converts LPA into phosphatidic acid (PA or 1,2-diacyl-sn-glycerol 3-phosphate) by esterifying an acyl-group to the sn-2 position of the glycerol backbone. PA is then transferred to the inner mitochondrial membrane to continue cardiolipin synthesis. Fourth, magnesium-dependent phosphatidate cytidylyltransferase catalyzes the conversion of PA into CDP-diacylglycerol. Fifth, CDP-diacylglycerol--glycerol-3-phosphate 3-phosphatidyltransferase synthesizes phosphatidylglycerophosphate (PGP). Sixth, phosphatidylglycerophosphatase and protein-tyrosine phosphatase dephosphorylates PGP to form phosphatidylglycerol (PG). Last, cardiolipin synthase catalyzes the synthesis of cardiolipin by transferring a phosphatidyl group from a second CDP-diacylglycerol to PG. It requires a divalent metal cation cofactor.

Reactions among these elements:
1. Dihydroxyacetone phosphate + NADH => Glycerol 3-phosphate + NAD; catalysed by Glycerol-3-phosphate dehydrogenase [NAD(+)], cytoplasmic (GPD1)
2. Decanoyl-CoA + Glycerol 3-phosphate => Coenzyme A + LysoPA(10:0/0:0); catalysed by Glycerol-3-phosphate acyltransferase (GPAM), glycerol-3-phosphate acyltransferase
3. LysoPA(10:0/0:0) + Isotridecanoyl-CoA => Coenzyme A + PA(10:0/i-13:0); catalysed by 1-Acyl-sn-glycerol-3-phosphate acyltransferase epsilon

Proteins:
Glycerol-3-phosphate dehydrogenase [NAD(+)], cytoplasmic (GPD1, P21695); 1-Acyl-sn-glycerol-3-phosphate acyltransferase epsilon (AGPAT5, Q9NUQ2); Phosphatidate cytidylyltransferase 2 (CDS2, O95674); CDP-diacylglycerol--glycerol-3-phosphate 3-phosphatidyltransferase, mitochondrial (PGS1, Q32NB8); Phosphatidylglycerophosphatase and protein-tyrosine phosphatase 1 (PTPMT1, Q8WUK0); Cardiolipin synthase (CRLS1, Q9UJA2); Glycerol-3-phosphate acyltransferase

Genes in the diagram:
GPAM

Metabolites:
Coenzyme A; Cytidine monophosphate; Cytidine triphosphate; Decanoyl-CoA; Dihydroxyacetone phosphate; Glycerol 3-phosphate; Hydrogen Ion; Isotridecanoyl-CoA; LysoPA(10:0/0:0); NAD; NADH; PA(10:0/i-13:0); PG(16:0/16:0); Phosphate; Pyrophosphate; Water

References:
PMID 16678169, PMID 21173190, PMID 22409430, PMID 18238778, PMID 16460752, PMID 24549054, PMID 7772607, PMID 14702039, PMID 17974005